Generic genome-scale metabolic model of Homo sapiens (QuantitativeBiology/ai-hackathon-humangem): Carnitine shuttle (cytosolic)
Organism: Homo sapiens
57 reactions and 3 genes.

- CoA + O-acetylcarnitine <=> acetyl-CoA + L-carnitine in the cytosol. Acetyl-CoA:carnitine O-acetyltransferase (EC 2.3.1.21), encoded by CPT1A or CPT1C or CPT1B. PMID 14598172, 2351134, 6361812, 8132483.
- butyryl-CoA + L-carnitine <=> CoA + O-butanoylcarnitine in the cytosol. carnitine O-palmitoyltransferase (butyryl-CoA) (EC 2.3.1.21), encoded by CPT1A or CPT1C or CPT1B. PMID 12133002, 4475632, 5810070.
- CoA + O-propanoylcarnitine <=> L-carnitine + propanoyl-CoA in the cytosol. carnitine O-palmitoyltransferase (O-propanoylcarnitine) (EC 2.3.1.21), encoded by CPT1A or CPT1C or CPT1B. PMID 12133002, 4475632, 5810070.
- CoA + malonyl-carnitine <=> L-carnitine + malonyl-CoA in the cytosol. palmitoyl-CoA:L-carnitine O-palmitoyltransferase (EC 2.3.1.21), encoded by CPT1A or CPT1C or CPT1B. PMID 1735445, 1988962, 2355017, 6361812, 7892212.
- CoA + dodecanoylcarnitine <=> lauroyl-CoA + L-carnitine in the cytosol. carnitine O-palmitoyltransferase (dodecanoylcarnitine) (EC 2.3.1.21), encoded by CPT1A or CPT1C or CPT1B. PMID 12828998, 9498103, 3955080.
- CoA + tridecanoylcarnitine <=> L-carnitine + tridecanoyl-CoA in the cytosol. carnitine O-palmitoyltransferase (tridecanoylcarnitine) (EC 2.3.1.21), encoded by CPT1A or CPT1C or CPT1B.
- CoA + tetradecanoylcarnitine <=> L-carnitine + myristoyl-CoA in the cytosol. carnitine O-palmitoyltransferase (tetradecanoylcarnitine) (EC 2.3.1.21), encoded by CPT1A or CPT1C or CPT1B.
- (9E)-tetradecenoyl-CoA + L-carnitine <=> CoA + tetradecenoylcarnitine(5) in the cytosol. carnitine O-palmitoyltransferase ((9E)-tetradecenoyl-CoA) (EC 2.3.1.21), encoded by CPT1A or CPT1C or CPT1B.
- (7Z)-tetradecenoyl-CoA + L-carnitine <=> CoA + tetradecenoylcarnitine(7) in the cytosol. carnitine O-palmitoyltransferase ((7Z)-tetradecenoyl-CoA) (EC 2.3.1.21), encoded by CPT1A or CPT1C or CPT1B.
- 5-tetradecenoyl-CoA + L-carnitine <=> CoA + tetradecenoylcarnitine(9) in the cytosol. carnitine O-palmitoyltransferase (5-tetradecenoyl-CoA) (EC 2.3.1.21), encoded by CPT1A or CPT1C or CPT1B.
- CoA + pentadecanoylcarnitine <=> L-carnitine + pentadecanoyl-CoA in the cytosol. carnitine O-palmitoyltransferase (pentadecanoylcarnitine) (EC 2.3.1.21), encoded by CPT1A or CPT1C or CPT1B.
- CoA + L-palmitoylcarnitine <=> L-carnitine + palmitoyl-CoA in the cytosol. palmitoyl-CoA:L-carnitine O-palmitoyltransferase (EC 2.3.1.21), encoded by CPT1A or CPT1C or CPT1B. PMID 1735445, 1988962, 2355017, 6361812, 7892212, 14517221, 9691089, 11790793, 14711372, 11356169, 9344464.
- 7-hexadecenoyl-CoA + L-carnitine <=> CoA + hexadecenoylcarnitine(9) in the cytosol. carnitine O-palmitoyltransferase (7-hexadecenoyl-CoA) (EC 2.3.1.21), encoded by CPT1A or CPT1C or CPT1B.
- CoA + palmitoleoyl-carnitine <=> L-carnitine + palmitoleoyl-CoA in the cytosol. palmitoyl-CoA:L-carnitine O-palmitoyltransferase (EC 2.3.1.21), encoded by CPT1A or CPT1C or CPT1B. PMID 1735445, 1988962, 2355017, 6361812, 7892212.
- CoA + heptadecanoylcarnitine <=> heptadecanoyl-CoA + L-carnitine in the cytosol. carnitine O-palmitoyltransferase (heptadecanoylcarnitine) (EC 2.3.1.21), encoded by CPT1A or CPT1C or CPT1B.
- (10Z)-heptadecenoyl-CoA + L-carnitine <=> CoA + heptadecenoylcarnitine(7) in the cytosol. carnitine O-palmitoyltransferase ((10Z)-heptadecenoyl-CoA) (EC 2.3.1.21), encoded by CPT1A or CPT1C or CPT1B.
- 9-heptadecenoyl-CoA + L-carnitine <=> CoA + heptadecenoylcarnitine(8) in the cytosol. carnitine O-palmitoyltransferase (9-heptadecenoyl-CoA) (EC 2.3.1.21), encoded by CPT1A or CPT1C or CPT1B.
- CoA + stearoylcarnitine <=> L-carnitine + stearoyl-CoA in the cytosol. carnitine O-palmitoyltransferase (stearoylcarnitine) (EC 2.3.1.21), encoded by CPT1A or CPT1C or CPT1B.
- (13Z)-octadecenoyl-CoA + L-carnitine <=> CoA + octadecenoylcarnitine(5) in the cytosol. carnitine O-palmitoyltransferase ((13Z)-octadecenoyl-CoA) (EC 2.3.1.21), encoded by CPT1A or CPT1C or CPT1B.
- CoA + (11Z)-octadecenoylcarnitine <=> cis-vaccenoyl-CoA + L-carnitine in the cytosol. carnitine O-palmitoyltransferase (octadecenoylcarnitine(7)) (EC 2.3.1.21), encoded by CPT1A or CPT1C or CPT1B.
- CoA + L-oleoylcarnitine <=> L-carnitine + oleoyl-CoA in the cytosol. carnitine O-palmitoyltransferase (L-oleoylcarnitine) (EC 2.3.1.21), encoded by CPT1A or CPT1C or CPT1B. PMID 1735445, 1988962, 2355017, 6361812, 7892212.
- (9E)-octadecenoyl-CoA + L-carnitine <=> (9E)-octadecenoylcarnitine + CoA in the cytosol. carnitine O-palmitoyltransferase ((9E)-octadecenoyl-CoA) (EC 2.3.1.21), encoded by CPT1A or CPT1C or CPT1B.
- (7Z)-octadecenoyl-CoA + L-carnitine <=> CoA + (7Z)-octadecenoylcarnitine in the cytosol. carnitine O-palmitoyltransferase ((7Z)-octadecenoyl-CoA) (EC 2.3.1.21), encoded by CPT1A or CPT1C or CPT1B.
- (6Z,9Z)-octadecadienoyl-CoA + L-carnitine <=> (6Z,9Z)-octadecadienoylcarnitine + CoA in the cytosol. carnitine O-palmitoyltransferase ((6Z,9Z)-octadecadienoyl-CoA) (EC 2.3.1.21), encoded by CPT1A or CPT1C or CPT1B.
- CoA + nonadecanoylcarnitine <=> L-carnitine + nonadecanoyl-CoA in the cytosol. carnitine O-palmitoyltransferase (nonadecanoylcarnitine) (EC 2.3.1.21), encoded by CPT1A or CPT1C or CPT1B.
- CoA + eicosanoylcarnitine <=> eicosanoyl-CoA + L-carnitine in the cytosol. carnitine O-palmitoyltransferase (eicosanoylcarnitine) (EC 2.3.1.21), encoded by CPT1A or CPT1C or CPT1B.
- (13Z)-eicosenoyl-CoA + L-carnitine <=> CoA + eicosenoylcarnitine(7) in the cytosol. carnitine O-palmitoyltransferase ((13Z)-eicosenoyl-CoA) (EC 2.3.1.21), encoded by CPT1A or CPT1C or CPT1B.
- (11Z)-eicosenoyl-CoA + L-carnitine <=> CoA + eicosenoylcarnitine(9) in the cytosol. carnitine O-palmitoyltransferase ((11Z)-eicosenoyl-CoA) (EC 2.3.1.21), encoded by CPT1A or CPT1C or CPT1B.
- 9-eicosenoyl-CoA + L-carnitine <=> CoA + eicosenoylcarnitine(11) in the cytosol. carnitine O-palmitoyltransferase (9-eicosenoyl-CoA) (EC 2.3.1.21), encoded by CPT1A or CPT1C or CPT1B.
- (8Z,11Z)-eicosadienoyl-CoA + L-carnitine <=> (8Z,11Z)-eicosadienoylcarnitine + CoA in the cytosol. carnitine O-palmitoyltransferase ((8Z,11Z)-eicosadienoyl-CoA) (EC 2.3.1.21), encoded by CPT1A or CPT1C or CPT1B.
- (5Z,8Z,11Z)-eicosatrienoyl-CoA + L-carnitine <=> (5Z,8Z,11Z)-eicosatrienoylcarnitine + CoA in the cytosol. carnitine O-palmitoyltransferase ((5Z,8Z,11Z)-eicosatrienoyl-CoA) (EC 2.3.1.21), encoded by CPT1A or CPT1C or CPT1B.
- CoA + heneicosanoylcarnitine <=> heneicosanoyl-CoA + L-carnitine in the cytosol. carnitine O-palmitoyltransferase (heneicosanoylcarnitine) (EC 2.3.1.21), encoded by CPT1A or CPT1C or CPT1B.
- CoA + docosanoylcarnitine <=> docosanoyl-CoA + L-carnitine in the cytosol. carnitine O-palmitoyltransferase (docosanoylcarnitine) (EC 2.3.1.21), encoded by CPT1A or CPT1C or CPT1B.
- (13Z)-docosenoyl-CoA + L-carnitine <=> CoA + docosenoylcarnitine in the cytosol. carnitine O-palmitoyltransferase ((13Z)-docosenoyl-CoA) (EC 2.3.1.21), encoded by CPT1A or CPT1C or CPT1B.
- (11Z)-docosenoyl-CoA + L-carnitine <=> CoA + docosenoylcarnitine(11) in the cytosol. carnitine O-palmitoyltransferase ((11Z)-docosenoyl-CoA) (EC 2.3.1.21), encoded by CPT1A or CPT1C or CPT1B.
- CoA + octadecatrienoylcarnitine <=> L-carnitine + linolenoyl-CoA in the cytosol. carnitine O-palmitoyltransferase (octadecatrienoylcarnitine) (EC 2.3.1.21), encoded by CPT1A or CPT1C or CPT1B.
- (6Z,9Z,12Z,15Z)-octadecatetraenoyl-CoA + L-carnitine <=> (6Z,9Z,12Z,15Z)-octadecatetraenoylcarnitine + CoA in the cytosol. carnitine O-palmitoyltransferase ((6Z,9Z,12Z,15Z)-octadecatetraenoyl-CoA) (EC 2.3.1.21), encoded by CPT1A or CPT1C or CPT1B.
- (8Z,11Z,14Z,17Z)-eicosatetraenoyl-CoA + L-carnitine <=> (8Z,11Z,14Z,17Z)-eicosatetraenoylcarnitine + CoA in the cytosol. carnitine O-palmitoyltransferase ((8Z,11Z,14Z,17Z)-eicosatetraenoyl-CoA) (EC 2.3.1.21), encoded by CPT1A or CPT1C or CPT1B.
- (5Z,8Z,11Z,14Z,17Z)-eicosapentaenoyl-CoA + L-carnitine <=> (5Z,8Z,11Z,14Z,17Z)-eicosapentaenoylcarnitine + CoA in the cytosol. carnitine O-palmitoyltransferase ((5Z,8Z,11Z,14Z,17Z)-eicosapentaenoyl-CoA) (EC 2.3.1.21), encoded by CPT1A or CPT1C or CPT1B.
- (7Z,10Z,13Z,16Z,19Z)-docosapentaenoyl-CoA + L-carnitine <=> (7Z,10Z,13Z,16Z,19Z)-docosapentaenoylcarnitine + CoA in the cytosol. carnitine O-palmitoyltransferase ((7Z,10Z,13Z,16Z,19Z)-docosapentaenoyl-CoA) (EC 2.3.1.21), encoded by CPT1A or CPT1C or CPT1B.
- (4Z,7Z,10Z,13Z,16Z,19Z)-docosahexaenoyl-CoA + L-carnitine <=> CoA + docosahexaenoylcarnitine in the cytosol. carnitine O-palmitoyltransferase ((4Z,7Z,10Z,13Z,16Z,19Z)-docosahexaenoyl-CoA) (EC 2.3.1.21), encoded by CPT1A or CPT1C or CPT1B.
- (11Z,14Z,17Z)-eicosatrienoyl-CoA + L-carnitine <=> (11Z,14Z,17Z)-eicosatrienoylcarnitine + CoA in the cytosol. carnitine O-palmitoyltransferase ((11Z,14Z,17Z)-eicosatrienoyl-CoA) (EC 2.3.1.21), encoded by CPT1A or CPT1C or CPT1B.
- 13,16,19-docosatrienoyl-CoA + L-carnitine <=> 13,16,19-docosatrienoylcarnitine + CoA in the cytosol. carnitine O-palmitoyltransferase (13,16,19-docosatrienoyl-CoA) (EC 2.3.1.21), encoded by CPT1A or CPT1C or CPT1B.
- 10,13,16,19-docosatetraenoyl-CoA + L-carnitine <=> 10,13,16,19-docosatetraenoylcarnitine + CoA in the cytosol. carnitine O-palmitoyltransferase (10,13,16,19-docosatetraenoyl-CoA) (EC 2.3.1.21), encoded by CPT1A or CPT1C or CPT1B.
- CoA + linoleic-carnitine <=> L-carnitine + linoleoyl-CoA in the cytosol. palmitoyl-CoA:L-carnitine O-palmitoyltransferase (EC 2.3.1.21), encoded by CPT1A or CPT1C or CPT1B. PMID 1735445, 1988962, 2355017, 6361812, 7892212.
- CoA + gamma-linolenoylcarnitine <=> gamma-linolenoyl-CoA + L-carnitine in the cytosol. carnitine O-palmitoyltransferase (gamma-linolenoylcarnitine) (EC 2.3.1.21), encoded by CPT1A or CPT1C or CPT1B.
- CoA + eicosatrienoylcarnitine <=> dihomo-gamma-linolenoyl-CoA + L-carnitine in the cytosol. carnitine O-palmitoyltransferase (eicosatrienoylcarnitine) (EC 2.3.1.21), encoded by CPT1A or CPT1C or CPT1B.
- arachidonyl-carnitine + CoA <=> arachidonoyl-CoA + L-carnitine in the cytosol. palmitoyl-CoA:L-carnitine O-palmitoyltransferase (EC 2.3.1.21), encoded by CPT1A or CPT1C or CPT1B. PMID 1735445, 1988962, 2355017, 6361812, 7892212.
- (7Z,10Z,13Z,16Z)-docosatetraenoyl-CoA + L-carnitine <=> CoA + docosatetraenoylcarnitine in the cytosol. carnitine O-palmitoyltransferase ((7Z,10Z,13Z,16Z)-docosatetraenoyl-CoA) (EC 2.3.1.21), encoded by CPT1A or CPT1C or CPT1B.
- (4Z,7Z,10Z,13Z,16Z)-docosapentaenoyl-CoA + L-carnitine <=> (4Z,7Z,10Z,13Z,16Z)-docosapentaenoylcarnitine + CoA in the cytosol. carnitine O-palmitoyltransferase ((4Z,7Z,10Z,13Z,16Z)-docosapentaenoyl-CoA) (EC 2.3.1.21), encoded by CPT1A or CPT1C or CPT1B.
- (11Z,14Z)-eicosadienoyl-CoA + L-carnitine <=> CoA + eicosadienoylcarnitine in the cytosol. carnitine O-palmitoyltransferase ((11Z,14Z)-eicosadienoyl-CoA) (EC 2.3.1.21), encoded by CPT1A or CPT1B.
- (13Z,16Z)-docosadienoyl-CoA + L-carnitine <=> (13Z,16Z)-docosadienoylcarnitine + CoA + H+ in the cytosol. carnitine O-palmitoyltransferase ((13Z,16Z)-docosadienoyl-CoA) (EC 2.3.1.21), encoded by CPT1A or CPT1C or CPT1B.
- 10,13,16-docosatrienoyl-CoA + L-carnitine <=> 10,13,16-docosatrienoylcarnitine + CoA in the cytosol. carnitine O-palmitoyltransferase (10,13,16-docosatrienoyl-CoA) (EC 2.3.1.21), encoded by CPT1A or CPT1C or CPT1B.
- 12,15,18,21-tetracosatetraenoyl-CoA + L-carnitine <=> 12,15,18,21-tetracosatetraenoylcarnitine + CoA in the cytosol. carnitine O-palmitoyltransferase (12,15,18,21-tetracosatetraenoyl-CoA) (EC 2.3.1.21), encoded by CPT1A or CPT1C or CPT1B.
- CoA + L-octanoylcarnitine <=> L-carnitine + octanoyl-CoA in the cytosol. Octanoyl-CoA:L-carnitine O-octanoyltransferase (EC 2.3.1.21), encoded by CPT1A or CPT1C or CPT1B. PMID 1735445, 1988962, 2355017, 6361812, 7892212.
- 4(R),8-dimethyl-nonanoyl-CoA + L-carnitine <=> 4,8-dimethylnonanoylcarnitine + CoA in the cytosol. 4(R),8-dimethyl-nonanoyl-CoA to 4,8-dimethylnonanoylcarnitine conversion, no gene assigned.
- 2(S),6-dimethyl-heptanoyl-CoA + L-carnitine <=> 2,6-dimethylheptanoyl-carnitine + CoA in the cytosol. 2(S),6-dimethyl-heptanoyl-CoA to 2,6-dimethylheptanoyl-carnitine conversion, no gene assigned.

Genes: CPT1A, CPT1C, CPT1B